Reactions with no subsystem in an organism or community that the file does not name (part 1 of 2)
Subsystem of AAA027L06_SEED_model (joshamilton/Hamilton_acI_2017), a genome-scale metabolic model of an organism or community that the file does not name. It holds 155 reactions and 173 genes.

1. aminopeptidase
   H+ + H2O + met-L-ala-L ⇌ L-Methionine + L-Alanine  (cytosol_0)
   Genes: AAA027L06_CDS_1734 or (AAA027L06_CDS_2357 or AAA027L06_CDS_1219) or (AAA027L06_CDS_1430 or AAA027L06_CDS_1429)

2. aminopeptidase
   H2O + ala-L-Thr-L ⇌ L-Threonine + L-Alanine  (cytosol_0)
   Genes: (AAA027L06_CDS_1430 or AAA027L06_CDS_1429) or AAA027L06_CDS_1734 or (AAA027L06_CDS_2357 or AAA027L06_CDS_1219)

3. aminopeptidase
   H2O + ala-L-glu-L ⇌ L-Glutamate + L-Alanine  (cytosol_0)
   Genes: (AAA027L06_CDS_1430 or AAA027L06_CDS_1429) or AAA027L06_CDS_1734 or (AAA027L06_CDS_2357 or AAA027L06_CDS_1219)

4. aminopeptidase
   H2O + gly-glu-L ⇌ L-Glutamate + Glycine  (cytosol_0)
   Genes: (AAA027L06_CDS_1430 or AAA027L06_CDS_1429) or AAA027L06_CDS_1734 or (AAA027L06_CDS_2357 or AAA027L06_CDS_1219)

5. 4-Hydroxy-L-glutamate:2-oxoglutarate aminotransferase, EC 2.6.1.23
   4-Hydroxy-L-glutamate + 2-Oxoglutarate ⇌ 4-Hydroxy-2-oxoglutarate + L-Glutamate  (cytosol_0)
   Genes: AAA027L06_CDS_2002

6. 10-Formyltetrahydrofolate:L-glutamate ligase (ADP-forming), EC 6.3.2.17
   10-Formyltetrahydrofolate + ATP + L-Glutamate → H+ + Phosphate + ADP + 10-Formyl-THF-L-glutamate  (cytosol_0)
   Genes: AAA027L06_CDS_1415 and AAA027L06_CDS_1415

7. GramNegativeBiomass auto biomass
   0.010648 Dianteisoheptadecanoylphosphatidylglycerol + 0.00309647 FAD + 0.00309647 2-Demethylmenaquinone 8 + 0.241799 L-Isoleucine + 0.50987 Glycine + 0.010648 Diisoheptadecanoylphosphatidylethanolamine + 0.00309647 NADP + 0.427934 L-Alanine + Protein biosynthesis + 0.0761465 L-Cysteine + 0.010648 Diisoheptadecanoylphosphatidylglycerol + 0.00309647 Zn2+ + 0.0250106 core oligosaccharide lipid A + 35.5403 H2O + 0.127801 L-Methionine + 0.154519 L-Phenylalanine + 0.0160207 dGTP + 0.0250106 Peptidoglycan polymer (n subunits) + 0.120677 L-Tyrosine + 0.00309647 CoA + 0.010648 Dianteisoheptadecanoylphosphatidylethanolamine + 0.00309647 Siroheme + 0.135407 GTP + 0.00309647 Cl- + 0.00309647 5-Methyltetrahydrofolate + 0.184355 L-Proline + 0.0908319 UTP + 0.00309647 Tetrahydrofolate + 0.00309647 Cu2+ + 0.352233 L-Valine + 0.010648 Stearoylcardiolipin (B. subtilis) + 0.00309647 10-Formyltetrahydrofolate + 0.375389 L-Leucine + 0.00309647 Spermidine + 0.00309647 Mn2+ + 0.00309647 Mg + 0.200831 L-Aspartate + 0.211073 L-Threonine + 0.285438 L-Lysine + 0.00309647 Putrescine + 0.00309647 Sulfate + 0.010648 Phosphatidylglycerol dioctadecanoyl + 0.010648 Isoheptadecanoylcardiolipin (B. subtilis) + 0.0792636 L-Histidine + 0.0472019 L-Tryptophan + RNA transcription + 0.00309647 TPP + 0.200831 L-Asparagine + 0.0250106 Bactoprenyl diphosphate + 0.179456 L-Serine + 0.219088 L-Glutamine + DNA replication + 0.00309647 Riboflavin + 0.00309647 Ca2+ + 0.0160207 dCTP + 0.00309647 Fe2+ + 0.010648 Anteisoheptadecanoylcardiolipin (B. subtilis) + 0.00309647 GSH + 0.00309647 Pyridoxal phosphate + 0.00309647 NAD + 0.00309647 Calomide + 0.00309647 Menaquinone 8 + 0.0160207 TTP + 0.00309647 Co2+ + 0.00309647 K+ + 0.0160207 dATP + 0.00309647 Ubiquinone-8 + 40.1102 ATP + 0.00309647 fe3 + 0.00309647 ACP + 0.00309647 S-Adenosyl-L-methionine + 0.0841036 CTP + 0.010648 phosphatidylethanolamine dioctadecanoyl + 0.246697 L-Arginine + 0.00309647 Heme + 0.219088 L-Glutamate → 40 ADP + 0.0250106 Peptidoglycan polymer (n-1 subunits) + 0.00309647 Dimethylbenzimidazole + 40 H+ + 0.00309647 Cobinamide + 0.00309647 apo-ACP + Biomass + 0.484601 PPi + 39.9969 Phosphate  (cytosol_0)

8. Peptidoglycan subunit synthesis
   Peptidoglycan polymer (n-1 subunits) + Undecaprenyl-diphospho-N-acetylmuramoyl--N-acetylglucosamine-L-ala-D-glu-meso-2-6-diaminopimeloyl-D-ala-D-ala ⇌ Bactoprenyl diphosphate + Peptidoglycan polymer (n subunits)  (cytosol_0)
   Genes: AAA027L06_CDS_2097

9. aminopeptidase, EC 3.4.13.18
   gly-asp-L + H2O ⇌ L-Aspartate + Glycine  (cytosol_0)
   Genes: (AAA027L06_CDS_1430 or AAA027L06_CDS_1429) or AAA027L06_CDS_1734 or (AAA027L06_CDS_2357 or AAA027L06_CDS_1219)

10. Gly-Cys aminopeptidase, EC 3.4.11.2
   Gly-Cys + H2O ⇌ L-Cysteine + Glycine  (cytosol_0)
   Genes: (AAA027L06_CDS_1430 or AAA027L06_CDS_1429) or AAA027L06_CDS_1734 or (AAA027L06_CDS_2357 or AAA027L06_CDS_1219)

11. aminopeptidase
   gly-asn-L + H2O ⇌ L-Asparagine + Glycine  (cytosol_0)
   Genes: (AAA027L06_CDS_1430 or AAA027L06_CDS_1429) or AAA027L06_CDS_1734 or (AAA027L06_CDS_2357 or AAA027L06_CDS_1219)

12. Gly-Leu aminopeptidase, EC 3.4.11.2
   Gly-Leu + H2O ⇌ L-Leucine + Glycine  (cytosol_0)
   Genes: (AAA027L06_CDS_1430 or AAA027L06_CDS_1429) or AAA027L06_CDS_1734 or (AAA027L06_CDS_2357 or AAA027L06_CDS_1219)

13. aminopeptidase, EC 3.4.13.18
   H2O + L-alanylglycine ⇌ L-Alanine + Glycine  (cytosol_0)
   Genes: (AAA027L06_CDS_1430 or AAA027L06_CDS_1429) or AAA027L06_CDS_1734 or (AAA027L06_CDS_2357 or AAA027L06_CDS_1219)

14. aminopeptidase, EC 3.4.13.18
   H2O + Gly-Gln ⇌ L-Glutamine + Glycine  (cytosol_0)
   Genes: (AAA027L06_CDS_1430 or AAA027L06_CDS_1429) or AAA027L06_CDS_1734 or (AAA027L06_CDS_2357 or AAA027L06_CDS_1219)

15. Gly-Phe aminopeptidase, EC 3.4.11.2
   Gly-Phe + H2O ⇌ L-Phenylalanine + Glycine  (cytosol_0)
   Genes: (AAA027L06_CDS_1430 or AAA027L06_CDS_1429) or AAA027L06_CDS_1734 or (AAA027L06_CDS_2357 or AAA027L06_CDS_1219)

16. Gly-Try aminopeptidase, EC 3.4.11.2
   H2O + Gly-Tyr ⇌ L-Tyrosine + Glycine  (cytosol_0)
   Genes: (AAA027L06_CDS_1430 or AAA027L06_CDS_1429) or AAA027L06_CDS_1734 or (AAA027L06_CDS_2357 or AAA027L06_CDS_1219)

17. aminopeptidase, EC 3.4.13.18
   Gly-Met + H2O ⇌ L-Methionine + Glycine  (cytosol_0)
   Genes: (AAA027L06_CDS_1430 or AAA027L06_CDS_1429) or AAA027L06_CDS_1734 or (AAA027L06_CDS_2357 or AAA027L06_CDS_1219)

18. thiazole phosphate synthesis
   ATP + 1-deoxy-D-xylulose5-phosphate + L-Tyrosine + L-Cysteine → 4-Hydroxy-benzylalcohol + AMP + 4-Methyl-5--2-phosphoethyl-thiazole + L-Alanine + H2O + CO2 + PPi  (cytosol_0)
   Genes: unknown genes and (AAA027L06_CDS_1670 or AAA027L06_CDS_1896) and unknown genes

19. aminopeptidase, EC 3.4.13.18
   H2O + ala-L-asp-L ⇌ L-Aspartate + L-Alanine  (cytosol_0)
   Genes: (AAA027L06_CDS_1430 or AAA027L06_CDS_1429) or AAA027L06_CDS_1734 or (AAA027L06_CDS_2357 or AAA027L06_CDS_1219)

20. aminopeptidase, EC 3.4.13.18
   H2O + Ala-His ⇌ L-Histidine + L-Alanine  (cytosol_0)
   Genes: (AAA027L06_CDS_1430 or AAA027L06_CDS_1429) or AAA027L06_CDS_1734 or (AAA027L06_CDS_2357 or AAA027L06_CDS_1219)

21. aminopeptidase, EC 3.4.13.18
   H2O + Ala-Gln ⇌ L-Glutamine + L-Alanine  (cytosol_0)
   Genes: (AAA027L06_CDS_1430 or AAA027L06_CDS_1429) or AAA027L06_CDS_1734 or (AAA027L06_CDS_2357 or AAA027L06_CDS_1219)

22. O-Succinyl-L-homoserine succinate-lyase (adding cysteine), EC 2.5.1.48
   Succinate + Cystathionine ⇌ L-Cysteine + O-Succinyl-L-homoserine  (cytosol_0)
   Genes: AAA027L06_CDS_1255

23. isopentadecanoyl-lipoteichoic acid synthesis (n=24), linked, glucose substituted, EC 2.4.1.52
   Isopentadecanoyllipoteichoic acid (n=24), linked, unsubstituted + 24 UDP-glucose ⇌ Isopentadecanoyllipoteichoic acid (n=24), linked, glucose substituted + 24 UDP  (cytosol_0)
   Genes: AAA027L06_CDS_2040

24. aldehyde dehydrogenase (glyoxylate, NAD)
   H2O + Glyoxalate + NAD ⇌ 2 H+ + Oxalate + NADH  (cytosol_0)
   Genes: AAA027L06_CDS_1203 or AAA027L06_CDS_2113 or AAA027L06_CDS_1204

25. 10-methyl-3-oxo-undecanoyl-ACP:NADP+ oxidoreductase, EC 1.1.1.0
   H+ + 10-methyl-3-oxo-undecanoyl-ACP + NADPH ⇌ NADP + 10-methyl-3-hydroxy-undecanoyl-ACP  (cytosol_0)
   Genes: AAA027L06_CDS_1683 or AAA027L06_CDS_2115 or AAA027L06_CDS_2271 or AAA027L06_CDS_1987

26. NCAIR synthetase and NCAIR mutase
   ATP + AIR + H2CO3 → 5'-Phosphoribosyl-4-carboxy-5-aminoimidazole + H+ + Phosphate + ADP  (cytosol_0)
   Genes: unknown gene and AAA027L06_CDS_1209

27. 10-methyl-3-oxo-dodecanoyl-ACP:NADP+ oxidoreductase, EC 1.1.1.0
   H+ + 10-methyl-3-oxo-dodecanoyl-ACP + NADPH ⇌ 10-methyl-3-hydroxy-dodecanoyl-ACP + NADP  (cytosol_0)
   Genes: AAA027L06_CDS_1683 or AAA027L06_CDS_2115 or AAA027L06_CDS_2271 or AAA027L06_CDS_1987

28. Poly(glycerol-phosphate) alpha-glucosyltransferase, EC 2.4.1.52
   Prenol-45n teichoic acid + 45 UDP-glucose ⇌ 45 UDP + Prenol-45n teichoic acid-glucose substituted  (cytosol_0)
   Genes: AAA027L06_CDS_2040

29. 2-Methyl-3-oxopropanoate:NAD+ oxidoreductase (CoA-propanoylating), EC 1.2.1.27
   3-Oxo-2-methylpropanoate + NAD + CoA ⇌ Propionyl-CoA + CO2 + NADH  (cytosol_0)
   Genes: AAA027L06_CDS_1264

30. NAD kinase (dTTP), EC 2.7.1.23
   TTP + NAD ⇌ NADP + dTDP  (cytosol_0)
   Genes: AAA027L06_CDS_1490

31. 12-methyl-3-oxo-tetra-decanoyl-ACP:NADP+ oxidoreductase, EC 1.1.1.0
   H+ + 12-methyl-3-oxo-tetra-decanoyl-ACP + NADPH ⇌ 12-methyl-3-hydroxy-tetra-decanoyl-ACP + NADP  (cytosol_0)
   Genes: AAA027L06_CDS_1683 or AAA027L06_CDS_2115 or AAA027L06_CDS_2271 or AAA027L06_CDS_1987

32. myristoyl-lipoteichoic acid synthesis (n=24), linked, N-acetylglucosamine substituted, EC 2.7.8.-
   Myristoyllipoteichoic acid (n=24), linked, unsubstituted + 24 UDP-N-acetylglucosamine ⇌ 24 UDP + Myristoyllipoteichoic acid (n=24), linked, N-acetyl-D-glucosamine  (cytosol_0)
   Genes: AAA027L06_CDS_2141

33. FACOAL150(ISO), EC 6.2.1.3
   H+ + ATP + CoA + fa3 → AMP + PPi + fa3coa  (cytosol_0)
   Genes: AAA027L06_CDS_2037

34. isopentadecanoyl-1-acylglycerol-3-phosphate O-acyltransferase, EC 2.3.1.51
   1-isopentadecanoyl-sn-glycerol 3-phosphate + fa3coa → 1,2-diisopentadecanoyl-sn-glycerol 3-phosphate + CoA  (cytosol_0)
   Genes: AAA027L06_CDS_1850 or AAA027L06_CDS_2032 or AAA027L06_CDS_809

35. isopentadecanoyl-phosphatidate cytidylyltransferase, EC 2.7.7.41
   1,2-diisopentadecanoyl-sn-glycerol 3-phosphate + CTP ⇌ PPi + CDP-1,2-diisopentadecanoylglycerol  (cytosol_0)
   Genes: AAA027L06_CDS_1578

36. isopentadecanoyl-CDPdiacylglycerol:sn-glycerol-3-phosphate 3-phosphatidyltransferase, EC 2.7.8.5
   Glycerol-3-phosphate + CDP-1,2-diisopentadecanoylglycerol ⇌ Diisopentadecanoylphosphatidylglycerophosphate + CMP  (cytosol_0)
   Genes: AAA027L06_CDS_856 or AAA027L06_CDS_1477 or AAA027L06_CDS_2079 or AAA027L06_CDS_2407

37. Undecaprenyl-diphospho-N-acetylmuramoyl-(N-acetylglucosamine)-, EC 6.3.1.2
   ATP + NH3 + Undecaprenyl-diphospho-N-acetylmuramoyl--N-acetylglucosamine-L-ala-D-glu-meso-2-6-diaminopimeloyl-D-ala-D-ala → H+ + Phosphate + Undecaprenyl-diphospho-N-acetylmuramoyl-(N-acetylglucosamine)-L-alanyl-D-glutaminyl-meso-2,6-diaminopimeloyl-D-alanyl-D-alanine + ADP  (cytosol_0)
   Genes: AAA027L06_CDS_1710 or AAA027L06_CDS_2226

38. Protein biosynthesis
   → Protein biosynthesis  (cytosol_0)
   Genes: AAA027L06_CDS_1358 and AAA027L06_CDS_1728 and AAA027L06_CDS_1729 and AAA027L06_CDS_1724 and AAA027L06_CDS_2025 and AAA027L06_CDS_2093 and (AAA027L06_CDS_2206 or AAA027L06_CDS_1232) and AAA027L06_CDS_1726 and AAA027L06_CDS_2027 and AAA027L06_CDS_2026 and unknown gene and AAA027L06_CDS_2146 and AAA027L06_CDS_2404 and AAA027L06_CDS_1799 and AAA027L06_CDS_1500 and AAA027L06_CDS_1406 and AAA027L06_CDS_2019 and AAA027L06_CDS_1720 and (AAA027L06_CDS_1661 or AAA027L06_CDS_1662 or AAA027L06_CDS_2280) and AAA027L06_CDS_1582 and unknown gene and AAA027L06_CDS_1737 and AAA027L06_CDS_1501 and AAA027L06_CDS_1595 and AAA027L06_CDS_1495 and unknown gene and AAA027L06_CDS_1731 and AAA027L06_CDS_1286 and AAA027L06_CDS_2426 and AAA027L06_CDS_1742 and (AAA027L06_CDS_1717 or AAA027L06_CDS_2028) and AAA027L06_CDS_1316 and AAA027L06_CDS_1743 and (AAA027L06_CDS_2009 or AAA027L06_CDS_2007) and AAA027L06_CDS_626 and AAA027L06_CDS_1504 and AAA027L06_CDS_1503 and AAA027L06_CDS_1838 and AAA027L06_CDS_1651 and AAA027L06_CDS_1736 and AAA027L06_CDS_2024 and unknown genes and AAA027L06_CDS_2095 and AAA027L06_CDS_1721 and AAA027L06_CDS_1722 and AAA027L06_CDS_1945 and AAA027L06_CDS_2018 and unknown gene and AAA027L06_CDS_1718 and AAA027L06_CDS_1723 and AAA027L06_CDS_1727 and AAA027L06_CDS_1594 and AAA027L06_CDS_1730 and AAA027L06_CDS_2425 and AAA027L06_CDS_2428 and AAA027L06_CDS_1855 and AAA027L06_CDS_1416 and AAA027L06_CDS_1596 and AAA027L06_CDS_2006 and AAA027L06_CDS_1725 and AAA027L06_CDS_1549 and AAA027L06_CDS_2023 and AAA027L06_CDS_1719 and unknown genes and AAA027L06_CDS_1738 and AAA027L06_CDS_2092 and (AAA027L06_CDS_2010 or AAA027L06_CDS_2008) and AAA027L06_CDS_2152 and AAA027L06_CDS_2022 and AAA027L06_CDS_2063 and unknown gene and AAA027L06_CDS_1964 and AAA027L06_CDS_1830 and AAA027L06_CDS_1740 and AAA027L06_CDS_1405

39. anteisoheptadecanoyl-lipoteichoic acid synthesis (n=24), linked, glucose substituted, EC 2.4.1.52
   24 UDP-glucose + Anteisoheptadecanoyllipoteichoic acid (n=24), linked, unsubstituted ⇌ Anteisoheptadecanoyllipoteichoic acid (n=24), linked, glucose substituted + 24 UDP  (cytosol_0)
   Genes: AAA027L06_CDS_2040

40. anteisoheptadecanoyl-lipoteichoic acid synthesis (n=24), linked, N-acetylglucosamine substituted, EC 2.7.8.-
   24 UDP-N-acetylglucosamine + Anteisoheptadecanoyllipoteichoic acid (n=24), linked, unsubstituted ⇌ 24 UDP + Anteisoheptadecanoyllipoteichoic acid (n=24), linked, N-acetyl-D-glucosamine  (cytosol_0)
   Genes: AAA027L06_CDS_2141

41. DNA replication
   → DNA replication  (cytosol_0)
   Genes: AAA027L06_CDS_1322 and AAA027L06_CDS_1321 and AAA027L06_CDS_1696 and unknown genes and (AAA027L06_CDS_1941 or AAA027L06_CDS_1888 or AAA027L06_CDS_2264) and AAA027L06_CDS_1835 and AAA027L06_CDS_2094 and AAA027L06_CDS_1483 and unknown gene and AAA027L06_CDS_1334 and AAA027L06_CDS_1484 and AAA027L06_CDS_1867 and AAA027L06_CDS_1332 and AAA027L06_CDS_1317 and AAA027L06_CDS_1630 and (AAA027L06_CDS_1790 or AAA027L06_CDS_2346 or AAA027L06_CDS_1788) and AAA027L06_CDS_1318 and (AAA027L06_CDS_2419 or AAA027L06_CDS_1284 or AAA027L06_CDS_2451) and unknown gene and AAA027L06_CDS_1668 and (AAA027L06_CDS_2067 or AAA027L06_CDS_1865)

42. 5-methyl-3-oxo-hexanoyl-ACP:NADP+ oxidoreductase, EC 1.1.1.0
   5-methyl-3-oxo-hexanoyl-ACP + H+ + NADPH ⇌ NADP + 5-methyl-3-hydroxy-hexanoyl-ACP  (cytosol_0)
   Genes: AAA027L06_CDS_1683 or AAA027L06_CDS_2115 or AAA027L06_CDS_2271 or AAA027L06_CDS_1987

43. 1-octadec-7-enoyl-sn-glycerol 3-phosphate O-acyltransferase (n-C18:1), EC 2.3.1.51
   1-octadec-11-enoyl-sn-glycerol 3-phosphate + Octadecenoyl-ACP → ACP + 1,2-dioctadec-11-enoyl-sn-glycerol 3-phosphate  (cytosol_0)
   Genes: AAA027L06_CDS_1850 or AAA027L06_CDS_2032 or AAA027L06_CDS_809

44. CDP-diacylglycerol synthetase (n-C18:1), EC 2.7.7.41
   1,2-dioctadec-11-enoyl-sn-glycerol 3-phosphate + CTP ⇌ CDP-1,2-dioctadec-11-enoylglycerol + PPi  (cytosol_0)
   Genes: AAA027L06_CDS_1578

45. Phosphatidylglycerol synthase (n-C18:1), EC 2.7.8.5
   CDP-1,2-dioctadec-11-enoylglycerol + Glycerol-3-phosphate ⇌ Phosphatidylglycerophosphate dioctadec-11-enoyl + CMP  (cytosol_0)
   Genes: AAA027L06_CDS_856 or AAA027L06_CDS_1477 or AAA027L06_CDS_2079 or AAA027L06_CDS_2407

46. myristoyl-1-acylglycerol-3-phosphate O-acyltransferase, EC 2.3.1.51
   1-tetradecanoyl-sn-glycerol 3-phosphate + Myristoyl-CoA → 1,2-ditetradecanoyl-sn-glycerol 3-phosphate + CoA  (cytosol_0)
   Genes: AAA027L06_CDS_1850 or AAA027L06_CDS_2032 or AAA027L06_CDS_809

47. CDP-diacylglycerol synthetase (n-C14:0), EC 2.7.7.41
   1,2-ditetradecanoyl-sn-glycerol 3-phosphate + CTP ⇌ CDP-1,2-ditetradecanoylglycerol + PPi  (cytosol_0)
   Genes: AAA027L06_CDS_1578

48. Phosphatidylglycerol synthase (n-C14:0), EC 2.7.8.5
   CDP-1,2-ditetradecanoylglycerol + Glycerol-3-phosphate ⇌ Phosphatidylglycerophosphate ditetradecanoyl + CMP  (cytosol_0)
   Genes: AAA027L06_CDS_856 or AAA027L06_CDS_1477 or AAA027L06_CDS_2079 or AAA027L06_CDS_2407

49. anteisopentadecanoyl-lipoteichoic acid synthesis (n=24), linked, glucose substituted, EC 2.4.1.52
   Anteisopentadecanoyllipoteichoic acid (n=24), linked, unsubstituted + 24 UDP-glucose ⇌ 24 UDP + Anteisopentadecanoyllipoteichoic acid (n=24), linked, glucose substituted  (cytosol_0)
   Genes: AAA027L06_CDS_2040

50. succinate dehyrdogenase
   Ubiquinone-8 + FADH2 → FAD + Ubiquinol-8  (cytosol_0)
   Genes: AAA027L06_CDS_1647 and AAA027L06_CDS_1648

51. 1-tetradecanoyl-sn-glycerol 3-phosphate O-acyltransferase (n-C12:0), EC 2.3.1.51
   1-dodecanoyl-sn-glycerol 3-phosphate + Dodecanoyl-ACP → 1,2-didodecanoyl-sn-glycerol 3-phosphate + ACP  (cytosol_0)
   Genes: AAA027L06_CDS_1850 or AAA027L06_CDS_2032 or AAA027L06_CDS_809

52. CDP-diacylglycerol synthetase (n-C12:0), EC 2.7.7.41
   1,2-didodecanoyl-sn-glycerol 3-phosphate + CTP ⇌ PPi + CDP-1,2-didodecanoylglycerol  (cytosol_0)
   Genes: AAA027L06_CDS_1578

53. Phosphatidylglycerol synthase (n-C12:0), EC 2.7.8.5
   Glycerol-3-phosphate + CDP-1,2-didodecanoylglycerol ⇌ Phosphatidylglycerophosphate didodecanoyl + CMP  (cytosol_0)
   Genes: AAA027L06_CDS_856 or AAA027L06_CDS_1477 or AAA027L06_CDS_2079 or AAA027L06_CDS_2407

54. Glycerophosphodiester phosphodiesterase (Glycerophosphoglycerol), EC 3.1.4.46
   H2O + Glycerophosphoglycerol → Glycerol-3-phosphate + Glycerol  (cytosol_0)
   Genes: AAA027L06_CDS_1653

55. isoheptadecanoyl-CDPdiacylglycerol:sn-glycerol-3-phosphate 3-phosphatidyltransferase, EC 2.7.8.5
   CDP-1,2-diisoheptadecanoylglycerol + Glycerol-3-phosphate ⇌ Diisoheptadecanoylphosphatidylglycerophosphate + CMP  (cytosol_0)
   Genes: AAA027L06_CDS_856 or AAA027L06_CDS_1477 or AAA027L06_CDS_2079 or AAA027L06_CDS_2407

56. Phosphatidylglycerol synthase (n-C16:0), EC 2.7.8.5
   Glycerol-3-phosphate + CDP-1,2-dihexadecanoylglycerol ⇌ Phosphatidylglycerophosphate dihexadecanoyl + CMP  (cytosol_0)
   Genes: AAA027L06_CDS_856 or AAA027L06_CDS_1477 or AAA027L06_CDS_2079 or AAA027L06_CDS_2407

57. anteisopentadecanoyl-CDPdiacylglycerol:sn-glycerol-3-phosphate 3-phosphatidyltransferase, EC 2.7.8.5
   Glycerol-3-phosphate + CDP-1,2-dianteisopentadecanoylglycerol ⇌ Dianteisopentadecanoylphosphatidylglycerophosphate + CMP  (cytosol_0)
   Genes: AAA027L06_CDS_856 or AAA027L06_CDS_1477 or AAA027L06_CDS_2079 or AAA027L06_CDS_2407

58. Phosphatidylglycerol synthase (n-C14:1), EC 2.7.8.5
   Glycerol-3-phosphate + CDP-1,2-ditetradec-7-enoylglycerol ⇌ Phosphatidylglycerophosphate ditetradec-7-enoyl + CMP  (cytosol_0)
   Genes: AAA027L06_CDS_856 or AAA027L06_CDS_1477 or AAA027L06_CDS_2079 or AAA027L06_CDS_2407

59. Phosphatidylglycerol synthase (n-C18:0), EC 2.7.8.5
   CDP-1,2-dioctadecanoylglycerol + Glycerol-3-phosphate ⇌ Phosphatidylglycerophosphate dioctadecanoyl + CMP  (cytosol_0)
   Genes: AAA027L06_CDS_856 or AAA027L06_CDS_1477 or AAA027L06_CDS_2079 or AAA027L06_CDS_2407

60. isohexadecanoyl-CDPdiacylglycerol:sn-glycerol-3-phosphate 3-phosphatidyltransferase, EC 2.7.8.5
   CDP-1,2-diisohexadecanoylglycerol + Glycerol-3-phosphate ⇌ Diisohexadecanoylphosphatidylglycerophosphate + CMP  (cytosol_0)
   Genes: AAA027L06_CDS_856 or AAA027L06_CDS_1477 or AAA027L06_CDS_2079 or AAA027L06_CDS_2407

61. isotetradecanoyl-CDPdiacylglycerol:sn-glycerol-3-phosphate 3-phosphatidyltransferase, EC 2.7.8.5
   Glycerol-3-phosphate + CDP-1,2-diisotetradecanoylglycerol ⇌ Diisotetradecanoylphosphatidylglycerophosphate + CMP  (cytosol_0)
   Genes: AAA027L06_CDS_856 or AAA027L06_CDS_1477 or AAA027L06_CDS_2079 or AAA027L06_CDS_2407

62. Phosphatidylglycerol synthase (n-C16:1), EC 2.7.8.5
   Glycerol-3-phosphate + CDP-1,2-dihexadec-9-enoylglycerol ⇌ Phosphatidylglycerophosphate dihexadec-9-enoyl + CMP  (cytosol_0)
   Genes: AAA027L06_CDS_856 or AAA027L06_CDS_1477 or AAA027L06_CDS_2079 or AAA027L06_CDS_2407

63. anteisoheptadecanoyl-CDPdiacylglycerol:sn-glycerol-3-phosphate 3-phosphatidyltransferase, EC 2.7.8.5
   CDP-1,2-dianteisoheptadecanoylglycerol + Glycerol-3-phosphate ⇌ Dianteisoheptadecanoylphosphatidylglycerophosphate + CMP  (cytosol_0)
   Genes: AAA027L06_CDS_856 or AAA027L06_CDS_1477 or AAA027L06_CDS_2079 or AAA027L06_CDS_2407

64. 11-methyl-3-oxo-dodecanoyl-ACP:NADP+ oxidoreductase, EC 1.1.1.0
   H+ + 11-methyl-3-oxo-dodecanoyl-ACP + NADPH ⇌ 11-methyl-3-hydroxy-dodecanoyl-ACP + NADP  (cytosol_0)
   Genes: AAA027L06_CDS_1683 or AAA027L06_CDS_2115 or AAA027L06_CDS_2271 or AAA027L06_CDS_1987

65. D-Mannose-6-phosphate ketol-isomerase, EC 5.3.1.8
   D-mannose-6-phosphate ⇌ D-fructose-6-phosphate  (cytosol_0)
   Genes: AAA027L06_CDS_2400

66. D-Glucose-6-phosphate ketol-isomerase, EC 5.3.1.9
   D-glucose-6-phosphate ⇌ D-fructose-6-phosphate  (cytosol_0)
   Genes: AAA027L06_CDS_1532